One subsystem of AGORA2 Clostridioides difficile ATCC 9689, a genome-scale metabolic model of Clostridioides difficile ATCC 9689, version 2.01: 10 reactions and 13 genes.

1. Alanyl Aminopeptidase (Cys-Gly), EC 3.4.11.1, 3.4.11.2, 3.4.11.23, 3.4.13.-, 3.4.13.18
   L-cysteinylglycine + H2O → L-cysteine + Glycine  (cytosol)
   Genes: (M018_RS0115510 or M018_RS0108850) or M018_RS0108155 or (M018_RS0102800 or M018_RS0102135 or M018_RS0101395) or M018_RS0116430
   Rhea 28786; KEGG R00899; MetaNetX MNXR95828

2. Gamma-Glutamylcysteine Synthetase, EC 6.3.2.2
   ATP + L-cysteine + L-glutamate → ADP + gamma-L-Glutamyl-L-cysteine + H+ + phosphate  (cytosol)
   Rhea 13288; KEGG R00894; MetaNetX MNXR100074

3. Glutathione Synthetase, EC 6.3.2.3
   ATP + gamma-L-Glutamyl-L-cysteine + Glycine → ADP + Reduced glutathione + H+ + phosphate  (cytosol)
   Rhea 13560; KEGG R00497; MetaNetX MNXR100450

4. glutathione:NADP+ oxidoreductase (CoA-acylating)
   CoA + Reduced glutathione + NADP+ ⇌ CoA-glutathione + NADPH  (cytosol)
   Genes: WP_009897736.1

5. Glutathione:poly(4-glutamyl-cysteinyl)glycine 4-glutamylcysteinyltransferase
   (gamma-Glutamylcysteine)n-glycine + Reduced glutathione ⇌ [Glu(-Cys)]n+1-Gly + Glycine  (cytosol)
   Genes: WP_009896490.1

6. 5-Oxoproline Amidohydrolase (ATP-Hydrolysing) (Ir), EC 3.5.2.9
   5-oxoprolinate + ATP + 2 H2O → ADP + L-glutamate + H+ + phosphate  (cytosol)
   Genes: M018_RS0117330 or speB
   MetaNetX MNXR33124

7. (5-Glutamyl)-peptide:amino-acid 5-glutamyltransferase, EC 2.3.2.2
   L-3-Cyanoalanine + L-glutamate + H+ ⇌ gamma-Glutamyl-beta-cyanoalanine + H2O  (cytosol)
   Genes: M018_RS0109170
   MetaNetX MNXR74185

8. (5-Glutamyl)-peptide:amino-acid 5-glutamyltransferase, EC 2.3.2.2
   L-3-Cyanoalanine + L-glutamate + 2 H+ → gamma-Glutamyl-3-aminopropiononitrile + CO2 + H2O  (cytosol)
   Genes: M018_RS0109170
   MetaNetX MNXR79647

9. Gamma-glutamyltransferase, EC 2.3.2.2
   L-cysteinylglycine + L-glutamate → Reduced glutathione + H2O  (cytosol)
   Genes: M018_RS0109170
   MetaNetX MNXR31648

10. trypanothione:hydroperoxide oxidoreductase
   N1,N8-Bis(glutathionyl)spermidine + Hydroperoxide ⇌ H2O + ROH + Trypanothione disulfide  (cytosol)
   Genes: bcp

Subsystem: Glutathione metabolism